AGORA2 Escherichia coli O104 H4 str Ec11 9450: Fatty acid oxidation
Organism: Escherichia coli O104 H4 str Ec11 9450
21 reactions and 22 genes.

1. acetyl-CoA C-acyltransferase (butanoyl-CoA) (r) (ACACT2r), EC 2.3.1.16
   Acetyl-CoA + Butanoyl-CoA <=> 3-Oxohexanoyl-CoA + CoA  (cytosol)
   Genes: (WP_000531990.1 or MO3_RS18435 or MO3_RS10385 or WP_000438788.1) or (WP_000656051.1 or MO3_RS18435 or MO3_RS16070 or WP_001206184.1 or MO3_RS10385)

2. acetyl-CoA C-acyltransferase (hexanoyl-CoA) (r) (ACACT3r), EC 2.3.1.16
   Acetyl-CoA + Hexanoyl-CoA (n-C6:0CoA) <=> 3-Oxooctanoyl-CoA + CoA  (cytosol)
   Genes: MO3_RS18435 or WP_000438788.1 or MO3_RS10385 or WP_000531990.1

3. acetyl-CoA C-acyltransferase (octanoyl-CoA) (r) (ACACT4r), EC 2.3.1.16
   Acetyl-CoA + Octanoyl-CoA (n-C8:0CoA) <=> 3-Oxodecanoyl-CoA + CoA  (cytosol)
   Genes: WP_000438788.1 or MO3_RS10385 or MO3_RS18435 or WP_000531990.1

4. acetyl-CoA C-acyltransferase (decanoyl-CoA) (r) (ACACT5r), EC 2.3.1.16
   Acetyl-CoA + Decanoyl-CoA (n-C10:0CoA) <=> 3-Oxododecanoyl-CoA + CoA  (cytosol)
   Genes: WP_000531990.1 or MO3_RS10385 or WP_000438788.1 or MO3_RS18435

5. acetyl-CoA C-acyltransferase (dodecanoyl-CoA) (r) (ACACT6r), EC 2.3.1.16
   Acetyl-CoA + Dodecanoyl-CoA (n-C12:0CoA) <=> 3-Oxotetradecanoyl-CoA + CoA  (cytosol)
   Genes: MO3_RS18435 or MO3_RS10385 or WP_000438788.1 or WP_000531990.1

6. acetyl-CoA C-acyltransferase (tetradecanoyl-CoA) (r) (ACACT7r), EC 2.3.1.16
   Acetyl-CoA + Tetradecanoyl-CoA (n-C14:0CoA) <=> 3-oxopalmitoyl-CoA(4-) + CoA  (cytosol)
   Genes: MO3_RS18435 or WP_000438788.1 or MO3_RS10385 or WP_000531990.1

7. O-Acylcarnitine acylhydrolase (ACAH)
   H2O + O-Acylcarnitine <=> R total + L-Carnitine + H+  (cytosol)
   Genes: WP_000815435.1 or MO3_RS03890

8. crotonobetainyl-CoA: carnitine CoA transferase (CRNCBCT), EC 2.8.3.21
   L-Carnitine + crotonobetainyl-CoA <=> L-Carnitinyl-CoA + crotonobetaine  (cytosol)
   Genes: MO3_RS07260

9. Butyrobetainyl-CoA conversion to crotonobetainyl-CoA (BBTCOAOX)
   gamma-butyrobetainyl-CoA + NAD+ <=> crotonobetainyl-CoA + H+ + NADH  (cytosol)

10. Acylcoa Hydrolase, Cis, Cis-11, 14-Eicosadienoyl Coenzyme A (CE4843HYDc)
   cis,cis-11,14-eicosadienoyl-CoA + H2O => CoA + Cis,Cis-11,14-Eicosadienoic Acid + H+  (cytosol)
   Genes: MO3_RS05705 or MO3_RS19305

11. (13Z,16Z)-Docosadi-13,16-enoyl-CoA hydrolase (DCOAH)
   (13Z,16Z)-Docosadi-13,16-enoyl-CoA + H2O <=> CoA + 13,16-Docosadienoic acid + 2 H+  (cytosol)
   Genes: MO3_RS19305 or MO3_RS05705

12. fatty-acyl-ACP hydrolase (FA80ACPHi), EC 3.1.2.21
   H2O + Octanoyl-ACP (n-C8:0ACP) => acyl carrier protein + H+ + octanoate (n-C8:0)  (cytosol)
   Genes: MO3_RS19305 or MO3_RS05705

13. Acetyl Coenzyme A Acp Transacylase (ACOATA), EC 2.3.1.38
   acyl carrier protein + Acetyl-CoA <=> Acetyl-ACP + CoA  (cytosol)
   Genes: MO3_RS01285 and MO3_RS01265

14. fatty-acyl-ACP hydrolase (FAACPH)
   Decanoyl-ACP (n-C10:0ACP) + H2O <=> acyl carrier protein + caprate + H+  (cytosol)
   Genes: MO3_RS05705 or MO3_RS19305

15. Malonyl Coenzyme A-Acp Transacylase (MCOATA), EC 2.3.1.85
   acyl carrier protein + Malonyl-CoA <=> CoA + Malonyl-[acyl-carrier protein]  (cytosol)
   Genes: WP_000191371.1 or MO3_RS01280

16. (3S)-3-Hydroxyacyl-CoA:NAD+ oxidoreductase (HACLCOAOR)
   (S)-3-Hydroxyacyl-CoA + NAD+ <=> 3-Oxoacyl-CoA + H+ + NADH  (cytosol)
   Genes: MO3_RS18440 or MO3_RS10380

17. Palmitoyl Coenzyme A Hydrolase (HMR_0366), EC 3.1.2.2
   clupanodonyl CoA + H2O => clupanodonic acid + CoA + H+  (cytosol)
   Genes: MO3_RS05705 or MO3_RS19305

18. Palmitoyl Coenzyme A Hydrolase (HMR_0382), EC 3.1.2.2
   11Z,14Z,17Z-Eicosatrienoyl Coenzyme A + H2O => 11,14,17-Eicosatrienoic acid + CoA + H+  (cytosol)
   Genes: MO3_RS05705 or MO3_RS19305

19. Palmitoyl Coenzyme A Hydrolase (HMR_0414), EC 3.1.2.2
   adrenyl coenzyme A + H2O => adrenic acid + CoA + H+  (cytosol)
   Genes: MO3_RS05705 or MO3_RS19305

20. Palmitoyl-CoA:retinol O-acyltransferase (PCOAAT)
   O2 + Palmitoyl-CoA (n-C16:0CoA) + All-trans-Retinol => Retinyl Palmitate + CoA + H2O  (cytosol)
   Genes: MO3_RS18660 or WP_000086722.1

21. (5-Glutamyl)-Peptide:Amino-Acid 5-Glutamyltransferase Arachidonic Acid Metabolism (r0641), EC 3.4.19.14
   H2O + leukotriene C4(2-) <=> L-glutamate + Leukotriene D4  (cytosol)
   Genes: WP_000513775.1 or WP_000568407.1